Tyrosine, Tryptophan, and Phenylalanine Metabolism in an organism or community that the file does not name
Subsystem of ModelinRefCondition_2dhp (SystemsBioinformatics/cbmpy), a genome-scale metabolic model of an organism or community that the file does not name. It holds 19 reactions.
The model file names no subsystems; reactions are grouped by the subsystem or pathway that their identifiers have in BiGG, VMH, KEGG or MetaCyc, so a group may be only a fragment of its pathway.

1. tyrosine transaminase, EC 2.6.1.1, 2.6.1.5, 2.6.1.57
   2-Oxoglutarate + L-Tyrosine <-> 3-(4-Hydroxyphenyl)pyruvate + L-Glutamate  (cytosol)

2. phenylalanine transaminase, EC 2.6.1.1, 2.6.1.5, 2.6.1.57
   2-Oxoglutarate + L-Phenylalanine <-> L-Glutamate + Phenylpyruvate  (cytosol)

3. shikimate kinase, EC 2.7.1.71
   ATP + Shikimate -> ADP + H+ + Shikimate 5-phosphate  (cytosol)

4. chorismate synthase, EC 4.2.3.5
   5-O-(1-Carboxyvinyl)-3-phosphoshikimate -> Phosphate + chorismate  (cytosol)

5. anthranilate synthase, EC 4.1.3.27
   L-Glutamine + chorismate -> H+ + L-Glutamate + Pyruvate + Anthranilate  (cytosol)

6. anthranilate phosphoribosyltransferase, EC 2.4.2.18
   5-Phospho-alpha-D-ribose 1-diphosphate + Anthranilate -> Diphosphate + N-(5-Phospho-D-ribosyl)anthranilate  (cytosol)

7. phosphoribosylanthranilate isomerase (irreversible), EC 5.3.1.24
   N-(5-Phospho-D-ribosyl)anthranilate -> 1-(2-Carboxyphenylamino)-1-deoxy-D-ribulose 5-phosphate  (cytosol)

8. indole-3-glycerol-phosphate synthase, EC 4.1.1.48
   H+ + 1-(2-Carboxyphenylamino)-1-deoxy-D-ribulose 5-phosphate -> CO2 + H2O + C'-(3-Indolyl)-glycerol 3-phosphate  (cytosol)

9. Tryptophan synthase (indoleglycerol phosphate), EC 4.1.2.8, 4.2.1.20
   C'-(3-Indolyl)-glycerol 3-phosphate -> Glyceraldehyde 3-phosphate + Indole  (cytosol)

10. Tryptophan synthase (indole), EC 4.2.1.122, 4.2.1.20
   Indole + L-Serine <-> L-Tryptophan + H2O  (cytosol)

11. tryptophan synthase (indoleglycerol phosphate), EC 4.2.1.20
   L-Serine + C'-(3-Indolyl)-glycerol 3-phosphate -> H2O + Glyceraldehyde 3-phosphate + L-Tryptophan  (cytosol)

12. chorismate mutase, EC 5.4.99.5
   chorismate -> Prephenate  (cytosol)

13. prephenate dehydratase, EC 4.2.1.51, 4.2.1.91
   H+ + Prephenate -> CO2 + H2O + Phenylpyruvate  (cytosol)

14. prephenate dehydrogenase, EC 1.3.1.12
   NAD+ + Prephenate -> NADH + 3-(4-Hydroxyphenyl)pyruvate + CO2  (cytosol)

15. amidase, EC 3.5.1.4
   H2O + Indole-3-acetamide -> Ammonium + Indole-3-acetate  (cytosol)

16. amidase, EC 3.5.1.11, 3.5.1.4
   H2O + 2-Phenylacetamide -> Ammonium + Phenylacetic acid  (cytosol)

17. 3-deoxy-D-arabino-heptulosonate 7-phosphate synthetase, EC 2.5.1.54
   H2O + D-Erythrose 4-phosphate + Phosphoenolpyruvate -> Phosphate + 2-Dehydro-3-deoxy-D-arabino-heptonate 7-phosphate  (cytosol)

18. 3-dehydroquinate synthase, EC 4.2.3.4
   2-Dehydro-3-deoxy-D-arabino-heptonate 7-phosphate -> Phosphate + 3-Dehydroquinate  (cytosol)

19. 3-dehydroquinate dehydratase, irreversible, EC 4.2.1.10
   3-Dehydroquinate -> H2O + 3-Dehydroshikimate  (cytosol)